Others in Escherichia coli KTE47
Subsystem of AGORA2 Escherichia coli KTE47, a genome-scale metabolic model of Escherichia coli KTE47, version 2.01. It holds 6 reactions and 8 genes.

- L-Carnitinyl-CoA <=> crotonobetainyl-CoA + H2O in the cytosol. Carnityl-CoA dehydratse (EC 4.2.1.149), encoded by WP_001552380.1 or A1S3_RS20890. MetaNetX MNXR20191.
- 2,3-Dihydroxybenzoate + ATP + H+ => (2,3-Dihydroxybenzoyl)adenylate + Diphosphate in the cytosol. 2,3-dihydroxybenzoate adenylate synthase (EC 2.7.7.58), encoded by A1S3_RS17985. MetaNetX MNXR1543.
- L-Arginyl-Protein + H2O + H+ <=> Ammonium + Protein L-citrulline in the cytosol. Protein arginine iminohydrolase, encoded by A1S3_RS18270.
- NADP+ + Protein dithiol <=> H+ + NADPH + Protein disulfide in the cytosol. NADPH protein-disulfide oxidoreductase, encoded by A1S3_RS22420. MetaNetX MNXR7442.
- ATP + Dephospho-CoA + H+ <=> Adenine + 2-(5-triphosphoribosyl)-3-dephospho-CoA in the cytosol. triphosphoribosyl-dephospho-CoA synthase, encoded by A1S3_RS08445 or WP_001295473.1.
- H2O + Peptide-L-methionine + Oxidized thioredoxin <=> Peptide-L-methionine (R)-S-oxide + Reduced thioredoxin in the cytosol. Peptide-methionine thioredoxin-disulfide S-oxidoreductase, encoded by A1S3_RS12355. MetaNetX MNXR85179.